One subsystem of Mus musculus (SchroederLabWSU/ecMMU1868-TPS), a genome-scale metabolic model of Mus musculus: 54 reactions and 30 genes.

reaction | equation | compartment | EC | gene rule | PMID
NAD diphosphatase | Water + Nicotinamide Adenine Dinucleotide + 12237.7 prot_Q3UGL8 → Adenosine Monophosphate + 2 Proton + Nicotinamide Ribotide | cytoplasm | 3.6.1.22, 3.6.1.9 | Nudt12 | -
Nicotinamide-nucleotide adenylyltransferase | Adenosine Triphosphate + Proton + Nicotinamide Ribotide + 0.430685 prot_A0A087WSM7 → Nicotinamide Adenine Dinucleotide + Diphosphate | cytoplasm | 2.7.7.1, 2.7.7.18 | Nmnat3 | -
Nicotinamide-nucleotide adenylyltransferase | Adenosine Triphosphate + Proton + Nicotinamide Ribotide + 2.29666 prot_A0A087WR71 → Nicotinamide Adenine Dinucleotide + Diphosphate | cytoplasm | 2.7.7.1, 2.7.7.18 | Nmnat2 | -
Nicotinamide-nucleotide amidase | Water + Nicotinamide Ribotide + 0.915963 prot_standard → Ammonium + Nicotinate D-Ribonucleotide | cytoplasm | 3.5.1.42 | - | -
Deamino-NAD+ nucleotidohydrolase (reversible) | Adenosine Monophosphate + 2 Proton + Nicotinate D-Ribonucleotide + 1777.78 prot_A0A1W2P6R0 + 12237.7 prot_Q3UGL8 → Deamino-Nad+ + Water | cytoplasm | 3.6.1.22, 3.6.1.9 | Enpp3 and Nudt12 | -
Deamino-NAD+ nucleotidohydrolase | Deamino-Nad+ + Water + 1777.78 prot_A0A1W2P6R0 + 12237.7 prot_Q3UGL8 → Adenosine Monophosphate + 2 Proton + Nicotinate D-Ribonucleotide | cytoplasm | 3.6.1.22, 3.6.1.9 | Enpp3 and Nudt12 | -
Deamino-NAD+ nucleotidohydrolase (reversible) | Adenosine Monophosphate + 2 Proton + Nicotinate D-Ribonucleotide + 2106.31 prot_A0A0R4J1Q7 + 1052.8 prot_Q3UGL8 → Deamino-Nad+ + Water | cytoplasm | 3.6.1.22, 3.6.1.9 | Enpp1 and Nudt12 | -
Deamino-NAD+ nucleotidohydrolase | Deamino-Nad+ + Water + 2106.31 prot_A0A0R4J1Q7 + 1052.8 prot_Q3UGL8 → Adenosine Monophosphate + 2 Proton + Nicotinate D-Ribonucleotide | cytoplasm | 3.6.1.22, 3.6.1.9 | Enpp1 and Nudt12 | -
NAPRTase (rev) (reversible) | Nicotinate D-Ribonucleotide + Diphosphate + 28.6019 prot_A0A2R8VHP2 → Proton + Nicotinate + 5-Phospho-Alpha-D-Ribose 1-Diphosphate | cytoplasm | 2.4.2.11 | Naprt | -
NAPRTase (rev) | Proton + Nicotinate + 28.6019 prot_A0A2R8VHP2 + 5-Phospho-Alpha-D-Ribose 1-Diphosphate → Nicotinate D-Ribonucleotide + Diphosphate | cytoplasm | 2.4.2.11 | Naprt | -
NAPRTase (rev) (reversible) | Nicotinate D-Ribonucleotide + Diphosphate + 1.45972 prot_Q91X91 → Proton + Nicotinate + 5-Phospho-Alpha-D-Ribose 1-Diphosphate | cytoplasm | 2.4.2.11 | Qprt | -
NAPRTase (rev) | Proton + Nicotinate + 62.5595 prot_Q91X91 + 5-Phospho-Alpha-D-Ribose 1-Diphosphate → Nicotinate D-Ribonucleotide + Diphosphate | cytoplasm | 2.4.2.11 | Qprt | -
Nicotinamide-nucleotide amidase (reversible) | Ammonium + Nicotinate D-Ribonucleotide + 0.915963 prot_standard → Water + Nicotinamide Ribotide | cytoplasm | 3.5.1.42 | - | -
Nicotinate-nucleotide adenylyltransferase | Adenosine Triphosphate + Proton + Nicotinate D-Ribonucleotide + 0.853075 prot_A0A087WSM7 → Deamino-Nad+ + Diphosphate | cytoplasm | 2.7.7.1, 2.7.7.18 | Nmnat3 | -
NAD synthase (nh3) | Adenosine Triphosphate + Deamino-Nad+ + Ammonium + 0.706934 prot_D3Z0K2 → Adenosine Monophosphate + Proton + Nicotinamide Adenine Dinucleotide + Diphosphate | cytoplasm | 6.3.1.5, 6.3.5.1 | Nadsyn1 | -
Nicotinate-mononucleotide adenylyltransferase | Adenosine Triphosphate + Deamino-Nad+ + L-Glutamine + Water + 0.483229 prot_D3Z0K2 → Adenosine Monophosphate + L-Glutamate + Proton + Nicotinamide Adenine Dinucleotide + Diphosphate | cytoplasm | 6.3.5.1 | Nadsyn1 | -
Nicotinate-nucleotide adenylyltransferase | Adenosine Triphosphate + Proton + Nicotinate D-Ribonucleotide + 2.22407 prot_A0A087WR71 → Deamino-Nad+ + Diphosphate | cytoplasm | 2.7.7.1, 2.7.7.18 | Nmnat2 | -
Nicotinate-nucleotide adenylyltransferase | Adenosine Triphosphate + Proton + Nicotinate D-Ribonucleotide + 0.774261 prot_B0QZL2 → Deamino-Nad+ + Diphosphate | cytoplasm | 2.7.7.1, 2.7.7.18 | Nmnat1 | -
5'-nucleotidase | Water + Nicotinate D-Ribonucleotide + 0.410894 prot_A0A494BAN2 → Nicotinate D-Ribonucleoside + Orthophosphate | cytoplasm | 3.1.3.-, 3.1.3.5 | Nt5c2 | -
Nicotinate D-ribonucleotide synthase (ATP) | Adenosine Triphosphate + Nicotinate D-Ribonucleoside + 0.915963 prot_standard → Adenosine Diphosphate + Proton + Nicotinate D-Ribonucleotide | cytoplasm | 2.7.1.173 | - | -
5'-nucleotidase | Water + Nicotinate D-Ribonucleotide + 11.4077 prot_Q9JM14 → Nicotinate D-Ribonucleoside + Orthophosphate | cytoplasm | 3.1.3.-, 3.1.3.5 | Nt5c | -
5'-nucleotidase | Water + Nicotinate D-Ribonucleotide + 1.78189 prot_A0A1W2P6J4 → Nicotinate D-Ribonucleoside + Orthophosphate | cytoplasm | 3.1.3.-, 3.1.3.5 | Nt5c1b | -
5'-nucleotidase | Water + Nicotinate D-Ribonucleotide + 9.4162 prot_A3KFX0 → Nicotinate D-Ribonucleoside + Orthophosphate | cytoplasm | 3.1.3.-, 3.1.3.5 | Nt5c1a | -
5'-nucleotidase | Water + Nicotinate D-Ribonucleotide + 0.0393038 prot_A0A0N4SVS9 → Nicotinate D-Ribonucleoside + Orthophosphate | cytoplasm | 3.1.3.-, 3.1.3.5 | Nt5c3 | -
5'-nucleotidase | Water + Nicotinate D-Ribonucleotide + 14.7833 prot_Q61503 → Nicotinate D-Ribonucleoside + Orthophosphate | cytoplasm | 3.1.3.-, 3.1.3.5 | Nt5e | -
Nucleotide phosphatase | Proton + Nicotinate + 0.0784444 prot_Q9D8C9 + Alpha-D-Ribose 1-Phosphate → Nicotinate D-Ribonucleoside + Orthophosphate | cytoplasm | 2.4.2.1 | Pnp2 | -
Nucleotide phosphatase | Proton + Nicotinate + 0.0747153 prot_P23492 + Alpha-D-Ribose 1-Phosphate → Nicotinate D-Ribonucleoside + Orthophosphate | cytoplasm | 2.4.2.1 | Pnp | -
NMN synthetase | Proton + Nicotinamide + 27.657 prot_A0A1W2P8A9 + 5-Phospho-Alpha-D-Ribose 1-Diphosphate → Nicotinamide Ribotide + Diphosphate | cytoplasm | 2.4.2.12 | Nampt | -
Nicotinate-nucleotide diphosphorylase (carboxylating) | 2 Proton + 8.75833 prot_Q91X91 + 5-Phospho-Alpha-D-Ribose 1-Diphosphate + Quinolinic Acid → Carbon Dioxide + Nicotinate D-Ribonucleotide + Diphosphate | cytoplasm | 2.4.2.19 | Qprt | -
NAD kinase | Adenosine Triphosphate + Nicotinamide Adenine Dinucleotide + 80.5556 prot_A2A9N8 → Adenosine Diphosphate + Proton + Nicotinamide Adenine Dinucleotide Phosphate | cytoplasm | 2.7.1.23 | Nadk | -
NAD nucleosidase | Water + Nicotinamide Adenine Dinucleotide + 0.915963 prot_standard → Adenosine-5'-Diphosphate-Ribose + Proton + Nicotinamide | cytoplasm | 3.2.2.5, 3.2.2.6, 3.5.1.- | - | -
Nicotinamide N methyltransferase | S-Adenosyl-L-Methionine + Nicotinamide + 37.0994 prot_D3YX59 → 1-Methylnicotinamide + S-Adenosyl-L-Homocysteine | cytoplasm | 2.1.1.1 | Nnmt | -
Purine nucleoside phosphorylase (reversible) | Proton + Nicotinamide + 0.0784444 prot_Q9D8C9 + Alpha-D-Ribose 1-Phosphate → Orthophosphate + N-Ribosylnicotinamide | cytoplasm | 2.4.2.1 | Pnp2 | -
Purine nucleoside phosphorylase | Orthophosphate + 0.199013 prot_Q9D8C9 + N-Ribosylnicotinamide → Proton + Nicotinamide + Alpha-D-Ribose 1-Phosphate | cytoplasm | 2.4.2.1 | Pnp2 | -
Purine nucleoside phosphorylase (reversible) | Proton + Nicotinamide + 0.0747153 prot_P23492 + Alpha-D-Ribose 1-Phosphate → Orthophosphate + N-Ribosylnicotinamide | cytoplasm | 2.4.2.1 | Pnp | -
Purine nucleoside phosphorylase | Orthophosphate + 0.189553 prot_P23492 + N-Ribosylnicotinamide → Proton + Nicotinamide + Alpha-D-Ribose 1-Phosphate | cytoplasm | 2.4.2.1 | Pnp | -
Ribosylnicotinamide kinase | Adenosine Triphosphate + 1.21183 prot_A0A498WGT1 + N-Ribosylnicotinamide → Adenosine Diphosphate + Proton + Nicotinamide Ribotide | cytoplasm | 2.7.1.22 | Nmrk1 | -
NAD nucleosidase,extracellular | Water [extracellular] + Nicotinamide Adenine Dinucleotide [extracellular] + 0.165074 prot_P56528 [cytoplasm] → Adenosine-5'-Diphosphate-Ribose [extracellular] + Proton [extracellular] + Nicotinamide [extracellular] | several | 3.2.2.5, 3.2.2.6, 3.5.1.- | Cd38 | -
NADP nucleosidase | Water + Nicotinamide Adenine Dinucleotide Phosphate + 0.915963 prot_standard → Adenosine-5'-Diphosphate-D-Ribose 2-Phosphate + Proton + Nicotinamide | cytoplasm | 3.2.2.6 | - | -
NADP nucleosidase,extracellular | Water [extracellular] + Nicotinamide Adenine Dinucleotide Phosphate [extracellular] + 0.165074 prot_P56528 [cytoplasm] → Adenosine-5'-Diphosphate-D-Ribose 2-Phosphate [extracellular] + Proton [extracellular] + Nicotinamide [extracellular] | several | 3.2.2.6 | Cd38 | -
NADP phosphatase | Water + Nicotinamide Adenine Dinucleotide Phosphate + 10.1197 prot_Q8CE08 → Nicotinamide Adenine Dinucleotide + Orthophosphate | cytoplasm | 3.1.3.-, 3.1.3.1, 3.1.3.2 | Acp3 | -
NADP phosphatase | Water + Nicotinamide Adenine Dinucleotide Phosphate + 0.0188638 prot_Q05117 → Nicotinamide Adenine Dinucleotide + Orthophosphate | cytoplasm | 3.1.3.-, 3.1.3.1, 3.1.3.2 | Acp5 | -
NADP phosphatase | Water + Nicotinamide Adenine Dinucleotide Phosphate + 0.0237828 prot_D3YTS9 → Nicotinamide Adenine Dinucleotide + Orthophosphate | cytoplasm | 3.1.3.-, 3.1.3.1, 3.1.3.2 | Acp4 | -
NADP phosphatase | Water + Nicotinamide Adenine Dinucleotide Phosphate + 0.00932349 prot_Q4VAI2 → Nicotinamide Adenine Dinucleotide + Orthophosphate | cytoplasm | 3.1.3.-, 3.1.3.1, 3.1.3.2 | Acp1 | -
NADP phosphatase | Water + Nicotinamide Adenine Dinucleotide Phosphate + 6.57795 prot_D3YUT4 → Nicotinamide Adenine Dinucleotide + Orthophosphate | cytoplasm | 3.1.3.-, 3.1.3.1, 3.1.3.2 | Pxylp1 | -
NADP phosphatase | Water + Nicotinamide Adenine Dinucleotide Phosphate + 0.0244081 prot_Q8BP40 → Nicotinamide Adenine Dinucleotide + Orthophosphate | cytoplasm | 3.1.3.-, 3.1.3.1, 3.1.3.2 | Acp6 | -
NADP phosphatase | Water + Nicotinamide Adenine Dinucleotide Phosphate + 1.96013 prot_A0A140LHD2 → Nicotinamide Adenine Dinucleotide + Orthophosphate | cytoplasm | 3.1.3.-, 3.1.3.1, 3.1.3.2 | Acp7 | -
Nicotinamide-nucleotide adenylyltransferase (reversible) | Nicotinamide Adenine Dinucleotide + Diphosphate + 0.625169 prot_A0A087WSM7 → Adenosine Triphosphate + Proton + Nicotinamide Ribotide | cytoplasm | 2.7.7.1, 2.7.7.18 | Nmnat3 | -
Nicotinamide-nucleotide adenylyltransferase (reversible) | Nicotinamide Adenine Dinucleotide + Diphosphate + 2.33613 prot_A0A087WR71 → Adenosine Triphosphate + Proton + Nicotinamide Ribotide | cytoplasm | 2.7.7.1, 2.7.7.18 | Nmnat2 | -
Nicotinamide nucleotide adenylyltransferase  mitochondrial | Adenosine Triphosphate [mitochondrion] + Proton [mitochondrion] + Nicotinamide Ribotide [mitochondrion] + 0.430685 prot_A0A087WSM7 [cytoplasm] → Nicotinamide Adenine Dinucleotide [mitochondrion] + Diphosphate [mitochondrion] | several | 2.7.7.1, 2.7.7.18 | Nmnat3 | -
Nicotinamide-nucleotide adenylyltransferase | Adenosine Triphosphate [nucleus] + Proton [nucleus] + Nicotinamide Ribotide [nucleus] + 0.774261 prot_B0QZL2 [cytoplasm] → Nicotinamide Adenine Dinucleotide [nucleus] + Diphosphate [nucleus] | several | 2.7.7.1, 2.7.7.18 | Nmnat1 | -
ATP:nicotinamide-nucleotide adenylyltransferase, nucleus | Adenosine Triphosphate [nucleus] + Proton [nucleus] + Nicotinate D-Ribonucleotide [nucleus] + 0.774261 prot_B0QZL2 [cytoplasm] → Deamino-Nad+ [nucleus] + Diphosphate [nucleus] | several | 2.7.7.1, 2.7.7.18 | Nmnat1 | -
NAD synthase  nh3   nuclear | Adenosine Triphosphate [nucleus] + Deamino-Nad+ [nucleus] + Ammonium [nucleus] + 0.706934 prot_D3Z0K2 [cytoplasm] → Adenosine Monophosphate [nucleus] + Proton [nucleus] + Nicotinamide Adenine Dinucleotide [nucleus] + Diphosphate [nucleus] | several | 6.3.1.5, 6.3.5.1 | Nadsyn1 | -
NAD(P) transhydrogenase | Proton [cytoplasm] + Nicotinamide Adenine Dinucleotide - Reduced [mitochondrion] + Nicotinamide Adenine Dinucleotide Phosphate [mitochondrion] + 4.95362 prot_Q3TGH1 [cytoplasm] → Proton [mitochondrion] + Nicotinamide Adenine Dinucleotide [mitochondrion] + Nicotinamide Adenine Dinucleotide Phosphate - Reduced [mitochondrion] | several | 1.6.1.2, 1.6.1.5 | Nnt | -

Genes: Enpp3, Nudt12, Enpp1, Nadk, Cd38, Acp3, Acp5, Acp4, Acp1, Pxylp1, Acp6, Acp7, Nadsyn1, Naprt, Qprt, Nmnat3, Nmnat2, Nmnat1, Nampt, Nnmt, Pnp2, Pnp, Nt5c2, Nt5c, Nt5c1b, Nt5c1a, Nt5c3, Nt5e, Nmrk1, Nnt

Subsystem: NAD metabolism